# Biosynthesis of cofactors - Cupriavidus sp. P-10
KEGG pathway cupp01240
Organism: Cupriavidus sp. P-10 (Prokaryotes > Bacteria > Betaproteobacteria > Cupriavidus)
Derived from the reference map by orthology, which does not show that the pathway is active here.
Only part of this genome's gene assignments is listed here.
Class: Pathway map

[Cobalamin biosynthesis, cobyrinate a,c-diamide => cobalamin (module M00122, complete in this genome)]
Step 1: Cob(II)yrinate a,c diamide => Adenosyl cobyrinate a,c diamide. 2 ATP + 2 Cob(II)yrinate a,c diamide + [Reduced NADPH---hemoprotein reductase] <=> 2 Triphosphate + 2 Adenosyl cobyrinate a,c diamide + [Oxidized NADPH---hemoprotein reductase] (R12184, EC 2.5.1.17). Catalysed by cob(I)alamin adenosyltransferase: cobO (CTP10_R26260).
Step 2: Adenosyl cobyrinate a,c diamide => Adenosyl cobyrinate hexaamide. Reaction R05225.
Step 3: Adenosyl cobyrinate hexaamide => Adenosyl cobinamide. ATP + Adenosyl cobyrinate hexaamide + (R)-1-Aminopropan-2-ol <=> ADP + Orthophosphate + Adenosyl cobinamide (R07302, EC 6.3.1.10). Catalysed by adenosylcobinamide-phosphate synthase: CTP10_R23810, CTP10_R26200.
Step 4: Adenosyl cobinamide => Adenosyl cobinamide phosphate. Adenosyl cobinamide + ATP <=> Adenosyl cobinamide phosphate + ADP (R05221, EC 2.7.1.156). Catalysed by adenosylcobinamide kinase / adenosylcobinamide-phosphate guanylyltransferase: cobU (CTP10_R26190). Alternatively: Adenosyl cobinamide + GTP <=> Adenosyl cobinamide phosphate + GDP (R06558, EC 2.7.1.156). Catalysed by adenosylcobinamide kinase / adenosylcobinamide-phosphate guanylyltransferase: cobU.
- Alternative to steps 3-4: Adenosyl cobyrinate hexaamide => Adenosyl cobinamide phosphate. Adenosyl cobyrinate hexaamide + D-1-Aminopropan-2-ol O-phosphate + ATP <=> Adenosyl cobinamide phosphate + ADP + Orthophosphate (R06529, EC 6.3.1.10). Catalysed by adenosylcobinamide-phosphate synthase: CTP10_R23810, CTP10_R26200.
Step 5: Adenosyl cobinamide phosphate => Adenosine-GDP-cobinamide. Adenosyl cobinamide phosphate + GTP <=> Adenosine-GDP-cobinamide + Diphosphate (R05222, EC 2.7.7.62). Catalysed by adenosylcobinamide kinase / adenosylcobinamide-phosphate guanylyltransferase: cobU.
Step 6: New starting compound: Dimethylbenzimidazole => N1-(5-Phospho-alpha-D-ribosyl)-5,6-dimethylbenzimidazole. Nicotinate D-ribonucleotide + Dimethylbenzimidazole <=> Nicotinate + N1-(5-Phospho-alpha-D-ribosyl)-5,6-dimethylbenzimidazole + H+ (R04148, EC 2.4.2.21). Catalysed by nicotinate-nucleotide--dimethylbenzimidazole phosphoribosyltransferase: cobT (CTP10_R26250).
Step 7: N1-(5-Phospho-alpha-D-ribosyl)-5,6-dimethylbenzimidazole => alpha-Ribazole. N1-(5-Phospho-alpha-D-ribosyl)-5,6-dimethylbenzimidazole + H2O <=> alpha-Ribazole + Orthophosphate (R04594, EC 3.1.3.73). Catalysed by alpha-ribazole phosphatase: CTP10_R26230.
Step 8: Adenosine-GDP-cobinamide + alpha-Ribazole => Cobamide coenzyme. Reaction R05223.

[Heme biosynthesis, plants and bacteria, glutamate => heme (module M00121, complete in this genome)]
Step 1: L-Glutamate => L-Glutamyl-tRNA(Glu). Reaction R05578.
Step 2: L-Glutamyl-tRNA(Glu) => (S)-4-Amino-5-oxopentanoate. Reaction R04109.
Step 3: (S)-4-Amino-5-oxopentanoate => 5-Aminolevulinate. 5-Aminolevulinate <=> (S)-4-Amino-5-oxopentanoate (R02272, EC 5.4.3.8). Catalysed by glutamate-1-semialdehyde 2,1-aminomutase: hemL (CTP10_R06860).
Step 4: 5-Aminolevulinate => Porphobilinogen. 2 5-Aminolevulinate <=> Porphobilinogen + 2 H2O (R00036, EC 4.2.1.24). Catalysed by porphobilinogen synthase: hemB (CTP10_R31300).
Step 5: Porphobilinogen => Hydroxymethylbilane. 4 Porphobilinogen + H2O <=> Hydroxymethylbilane + 4 Ammonia (R00084, EC 2.5.1.61). Catalysed by hydroxymethylbilane synthase: hemC (CTP10_R25860).
Step 6: Hydroxymethylbilane => Uroporphyrinogen III. Reaction R03165.
Step 7: Uroporphyrinogen III => Coproporphyrinogen III. Reaction R03197.
Step 8: Coproporphyrinogen III => Protoporphyrinogen IX. Coproporphyrinogen III + Oxygen <=> Protoporphyrinogen IX + 2 CO2 + 2 H2O (R03220, EC 1.3.3.3). Catalysed by coproporphyrinogen III oxidase: hemF (CTP10_R07970). Alternatively: Coproporphyrinogen III + 2 S-Adenosyl-L-methionine <=> Protoporphyrinogen IX + 2 CO2 + 2 L-Methionine + 2 5'-Deoxyadenosine (R06895, EC 1.3.98.3). Catalysed by oxygen-independent coproporphyrinogen III oxidase: hemN (CTP10_R32950).
Step 9: Protoporphyrinogen IX => Protoporphyrin. Reaction R03222 or R09489 or R12605.
Step 10: Protoporphyrin => Heme. Reaction R00310.

[Biotin biosynthesis, pimeloyl-ACP/CoA => biotin (module M00123, complete in this genome)]
Step 1: Pimeloyl-[acyl-carrier protein] => 8-Amino-7-oxononanoate. Pimeloyl-[acyl-carrier protein] + L-Alanine <=> 8-Amino-7-oxononanoate + Acyl-carrier protein + CO2 (R10124, EC 2.3.1.47). Catalysed by 8-amino-7-oxononanoate synthase: bioF (CTP10_R01260), bioF (CTP10_R81120).
Step 2: New starting compound: Pimeloyl-CoA => 8-Amino-7-oxononanoate. Pimeloyl-CoA + L-Alanine <=> 8-Amino-7-oxononanoate + CoA + CO2 (R03210, EC 2.3.1.47). Catalysed by 8-amino-7-oxononanoate synthase: bioF.
Step 3: 8-Amino-7-oxononanoate => 7,8-Diaminononanoate. Reaction R03231.
Step 4: 7,8-Diaminononanoate => Dethiobiotin. ATP + 7,8-Diaminononanoate + CO2 <=> ADP + Orthophosphate + Dethiobiotin (R03182, EC 6.3.3.3). Catalysed by dethiobiotin synthetase: bioD (CTP10_R01270), bioD (CTP10_R81130).
Step 5: Dethiobiotin => Biotin. Dethiobiotin + Sulfur donor + 2 S-Adenosyl-L-methionine + 2 e- + 2 H+ <=> Biotin + 2 L-Methionine + 2 5'-Deoxyadenosine (R01078, EC 2.8.1.6). Catalysed by biotin synthase: bioB (CTP10_R01280), bioB (CTP10_R81140).

[Lipoic acid biosynthesis, plants and bacteria, octanoyl-ACP => dihydrolipoyl-E2/H (module M00881, complete in this genome)]
Step 1: Octanoyl-[acp] => [Lipoyl-carrier protein E2]-N6-octanoyl-L-lysine. Octanoyl-[acp] + Lipoyl-carrier protein E2 <=> [Lipoyl-carrier protein E2]-N6-octanoyl-L-lysine + Acyl-carrier protein (R12427, EC 2.3.1.181). Catalysed by lipoyl(octanoyl) transferase: lipB (CTP10_R00700).
Step 2: [Lipoyl-carrier protein E2]-N6-octanoyl-L-lysine => Enzyme N6-(dihydrolipoyl)lysine. [Lipoyl-carrier protein E2]-N6-octanoyl-L-lysine + [Fe-S] cluster scaffold protein carrying a [4Fe-4S]2+ cluster + 2 S-Adenosyl-L-methionine + 2 Reduced [2Fe-2S] ferredoxin + 8 H+ <=> Enzyme N6-(dihydrolipoyl)lysine + [Fe-S] cluster scaffold protein + 2 Hydrogen sulfide + 4 Fe2+ + 2 L-Methionine + 2 5'-Deoxyadenosine + 2 Oxidized [2Fe-2S] ferredoxin (R12423, EC 2.8.1.8). Catalysed by lipoyl synthase: lipA (CTP10_R00710).
Step 3: From the substrate of step 1: Octanoyl-[acp] => [Glycine cleavage system H]-N6-octanoyl-L-lysine. Octanoyl-[acp] + Glycine cleavage system H <=> [Glycine cleavage system H]-N6-octanoyl-L-lysine + Acyl-carrier protein (R12428, EC 2.3.1.181). Catalysed by lipoyl(octanoyl) transferase: lipB.
Step 4: [Glycine cleavage system H]-N6-octanoyl-L-lysine => Dihydrolipoylprotein. [Glycine cleavage system H]-N6-octanoyl-L-lysine + [Fe-S] cluster scaffold protein carrying a [4Fe-4S]2+ cluster + 2 S-Adenosyl-L-methionine + 2 Reduced [2Fe-2S] ferredoxin + 8 H+ <=> Dihydrolipoylprotein + [Fe-S] cluster scaffold protein + 2 Hydrogen sulfide + 4 Fe2+ + 2 L-Methionine + 2 5'-Deoxyadenosine + 2 Oxidized [2Fe-2S] ferredoxin (R12424, EC 2.8.1.8). Catalysed by lipoyl synthase: lipA.

[Adenine ribonucleotide biosynthesis, IMP => ADP,ATP (module M00049, complete in this genome)]
Step 1: IMP => N6-(1,2-Dicarboxyethyl)-AMP. Reaction R01135.
Step 2: N6-(1,2-Dicarboxyethyl)-AMP => AMP. N6-(1,2-Dicarboxyethyl)-AMP <=> Fumarate + AMP (R01083, EC 4.3.2.2). Catalysed by adenylosuccinate lyase: purB (CTP10_R27860).
Step 3: AMP => ADP. ATP + AMP <=> 2 ADP (R00127, EC 2.7.4.3). Catalysed by adenylate kinase: adk (CTP10_R05660), adk (CTP10_R69650).
Step 4: ADP => ATP. ATP + NDP <=> ADP + Nucleoside triphosphate (R00331, EC 2.7.4.6). Catalysed by nucleoside-diphosphate kinase: ndk (CTP10_R20670).

[Glutathione biosynthesis, glutamate => glutathione (module M00118, complete in this genome)]
Step 1: L-Glutamate => gamma-L-Glutamyl-L-cysteine. ATP + L-Glutamate + L-Cysteine <=> ADP + Orthophosphate + gamma-L-Glutamyl-L-cysteine (R00894, EC 6.3.2.2). Catalysed by glutamate---cysteine ligase: gshA (CTP10_R02640).
Step 2: gamma-L-Glutamyl-L-cysteine => Glutathione. ATP + gamma-L-Glutamyl-L-cysteine + Glycine <=> ADP + Orthophosphate + Glutathione (R00497, EC 6.3.2.3). Catalysed by glutathione synthase: gshB (CTP10_R02650).

[Pimeloyl-ACP biosynthesis, BioC-BioH pathway, malonyl-ACP => pimeloyl-ACP (module M00572, partly present)]
Step 1: Malonyl-[acyl-carrier protein] => Malonyl-[acp] methyl ester. Reaction R09543.
Step 2: Malonyl-[acp] methyl ester => 3-Ketoglutaryl-[acp] methyl ester. Malonyl-[acp] methyl ester + Malonyl-[acyl-carrier protein] <=> 3-Ketoglutaryl-[acp] methyl ester + CO2 + Acyl-carrier protein (R10115, EC 2.3.1.179, 2.3.1.41). Catalysed by 3-oxoacyl-[acyl-carrier-protein] synthase I: CTP10_R51410; 3-oxoacyl-[acyl-carrier-protein] synthase II: fabF (CTP10_R22430).
Step 3: 3-Ketoglutaryl-[acp] methyl ester => 3-Hydroxyglutaryl-[acp] methyl ester. 3-Ketoglutaryl-[acp] methyl ester + NADPH + H+ <=> 3-Hydroxyglutaryl-[acp] methyl ester + NADP+ (R10116, EC 1.1.1.100). Catalysed by 3-oxoacyl-[acyl-carrier protein] reductase: fabG (CTP10_R22450), CTP10_R77910.
Step 4: 3-Hydroxyglutaryl-[acp] methyl ester => Enoylglutaryl-[acp] methyl ester. 3-Hydroxyglutaryl-[acp] methyl ester <=> Enoylglutaryl-[acp] methyl ester + H2O (R10117, EC 4.2.1.59). Catalysed by 3-hydroxyacyl-[acyl-carrier-protein] dehydratase: fabZ (CTP10_R17650).
Step 5: Enoylglutaryl-[acp] methyl ester => Glutaryl-[acp] methyl ester. Enoylglutaryl-[acp] methyl ester + NADPH + H+ <=> Glutaryl-[acp] methyl ester + NADP+ (R10118, EC 1.3.1.10). Catalysed by enoyl-[acyl-carrier protein] reductase I: fabI (CTP10_R21110), fabI (CTP10_R64260).
Step 6: Glutaryl-[acp] methyl ester => 3-Ketopimeloyl-[acp] methyl ester. Glutaryl-[acp] methyl ester + Malonyl-[acyl-carrier protein] <=> 3-Ketopimeloyl-[acp] methyl ester + CO2 + Acyl-carrier protein (R10119, EC 2.3.1.179, 2.3.1.41). Catalysed by 3-oxoacyl-[acyl-carrier-protein] synthase I: CTP10_R51410; 3-oxoacyl-[acyl-carrier-protein] synthase II: fabF.
Step 7: 3-Ketopimeloyl-[acp] methyl ester => 3-Hydroxypimeloyl-[acp] methyl ester. 3-Ketopimeloyl-[acp] methyl ester + NADPH + H+ <=> 3-Hydroxypimeloyl-[acp] methyl ester + NADP+ (R10120, EC 1.1.1.100). Catalysed by 3-oxoacyl-[acyl-carrier protein] reductase: fabG, CTP10_R77910.
Step 8: 3-Hydroxypimeloyl-[acp] methyl ester => Enoylpimeloyl-[acp] methyl ester. 3-Hydroxypimeloyl-[acp] methyl ester <=> Enoylpimeloyl-[acp] methyl ester + H2O (R10121, EC 4.2.1.59). Catalysed by 3-hydroxyacyl-[acyl-carrier-protein] dehydratase: fabZ.
Step 9: Enoylpimeloyl-[acp] methyl ester => Pimeloyl-[acyl-carrier protein] methyl ester. Enoylpimeloyl-[acp] methyl ester + NADPH + H+ <=> Pimeloyl-[acyl-carrier protein] methyl ester + NADP+ (R10122, EC 1.3.1.10). Catalysed by enoyl-[acyl-carrier protein] reductase I: fabI.
Step 10: Pimeloyl-[acyl-carrier protein] methyl ester => Pimeloyl-[acyl-carrier protein]. Reaction R09725.

[Ubiquinone biosynthesis, prokaryotes, chorismate (+ polyprenyl-PP) => ubiquinol (module M00117, partly present)]
Step 1: Chorismate <=> 4-Hydroxybenzoate. Reaction R01302.
Step 2: 4-Hydroxybenzoate + all-trans-Polyprenyl diphosphate => 4-Hydroxy-3-polyprenylbenzoate. all-trans-Polyprenyl diphosphate + 4-Hydroxybenzoate <=> 4-Hydroxy-3-polyprenylbenzoate + Diphosphate (R05000, EC 2.5.1.39). Catalysed by 4-hydroxybenzoate polyprenyltransferase: ubiA (CTP10_R27670).
Step 3: 4-Hydroxy-3-polyprenylbenzoate => 2-Polyprenylphenol. 2-Polyprenylphenol + CO2 <=> 4-Hydroxy-3-polyprenylbenzoate (R04985, EC 4.1.1.98). Catalysed by 4-hydroxy-3-polyprenylbenzoate decarboxylase: ubiD (CTP10_R25130).
Step 4: 2-Polyprenylphenol => 2-Polyprenyl-6-hydroxyphenol. Reaction R08768.
Step 5: 2-Polyprenyl-6-hydroxyphenol => 2-Polyprenyl-6-methoxyphenol. 2-Polyprenyl-6-hydroxyphenol + S-Adenosyl-L-methionine <=> 2-Polyprenyl-6-methoxyphenol + S-Adenosyl-L-homocysteine (R08769, EC 2.1.1.222). Catalysed by 2-polyprenyl-6-hydroxyphenyl methylase / 3-demethylubiquinone-9 3-methyltransferase: ubiG (CTP10_R07390).
Step 6: 2-Polyprenyl-6-methoxyphenol => 2-Methoxy-6-all-trans-polyprenyl-1,4-benzoquinol. 2-Polyprenyl-6-methoxyphenol + Oxygen <=> 2-Methoxy-6-all-trans-polyprenyl-1,4-benzoquinol + H2O (R12658, EC 1.14.13.-). Catalysed by 2-octaprenyl-6-methoxyphenol hydroxylase: CTP10_R04540.
Step 7: 2-Methoxy-6-all-trans-polyprenyl-1,4-benzoquinol => 5-Methoxy-2-methyl-3-(all-trans-polyprenyl)benzene-1,4-diol. S-Adenosyl-L-methionine + 2-Methoxy-6-all-trans-polyprenyl-1,4-benzoquinol <=> S-Adenosyl-L-homocysteine + 5-Methoxy-2-methyl-3-(all-trans-polyprenyl)benzene-1,4-diol (R09737, EC 2.1.1.201). Catalysed by demethylmenaquinone methyltransferase / 2-methoxy-6-polyprenyl-1,4-benzoquinol methylase: ubiE (CTP10_R03960).
Step 8: 5-Methoxy-2-methyl-3-(all-trans-polyprenyl)benzene-1,4-diol => 3-Demethylubiquinol. Reaction R12067.
Step 9: 3-Demethylubiquinol => Ubiquinol. S-Adenosyl-L-methionine + 3-Demethylubiquinol <=> S-Adenosyl-L-homocysteine + Ubiquinol (R12657, EC 2.1.1.64). Catalysed by 2-polyprenyl-6-hydroxyphenyl methylase / 3-demethylubiquinone-9 3-methyltransferase: ubiG.

[Molybdenum cofactor biosynthesis, GTP => molybdenum cofactor (module M00880, partly present)]
Step 1: GTP => (8S)-3',8-Cyclo-7,8-dihydroguanosine 5'-triphosphate. GTP + S-Adenosyl-L-methionine + Reduced acceptor <=> (8S)-3',8-Cyclo-7,8-dihydroguanosine 5'-triphosphate + 5'-Deoxyadenosine + L-Methionine + Acceptor (R09394, EC 4.1.99.22). Catalysed by GTP 3',8-cyclase: moaA (CTP10_R22580), moaA (CTP10_R49740).
Step 2: (8S)-3',8-Cyclo-7,8-dihydroguanosine 5'-triphosphate => Precursor Z. (8S)-3',8-Cyclo-7,8-dihydroguanosine 5'-triphosphate + H2O <=> Precursor Z + Diphosphate (R11372, EC 4.6.1.17). Catalysed by cyclic pyranopterin monophosphate synthase: moaC (CTP10_R05150).
Step 3: Precursor Z => Molybdopterin. Precursor Z + 2 Thiocarboxy-[sulfur-carrier protein] <=> Molybdopterin + 2 Sulfur-carrier protein (R09395, EC 2.8.1.12). Catalysed by molybdopterin synthase catalytic subunit: moaE (CTP10_R19630).
Step 4: Molybdopterin => Adenylated molybdopterin. ATP + Molybdopterin <=> Diphosphate + Adenylated molybdopterin (R09726, EC 2.7.7.75). Catalysed by molybdopterin adenylyltransferase: mog (CTP10_R23750).
Step 5: Adenylated molybdopterin => Molybdoenzyme molybdenum cofactor. Reaction R09735.

[Pantothenate biosynthesis, 2-oxoisovalerate/spermine => pantothenate (module M00913, partly present)]
Step 1: 3-Methyl-2-oxobutanoic acid => 2-Dehydropantoate. 5,10-Methylenetetrahydrofolate + 3-Methyl-2-oxobutanoic acid + H2O <=> Tetrahydrofolate + 2-Dehydropantoate (R01226, EC 2.1.2.11). Catalysed by 3-methyl-2-oxobutanoate hydroxymethyltransferase: panB (CTP10_R27440).
Step 2: 2-Dehydropantoate => (R)-Pantoate. Reaction R02472.
Step 3: New starting compound: Spermine => 3-Aminopropanal. Reaction R09076.
Step 4: 3-Aminopropanal => beta-Alanine. 3-Aminopropanal + NAD+ + H2O <=> beta-Alanine + NADH + H+ (R00904, EC 1.2.1.3). Catalysed by aldehyde dehydrogenase (NAD+): CTP10_R17300.
Step 5: (R)-Pantoate + beta-Alanine => Pantothenate. ATP + (R)-Pantoate + beta-Alanine <=> AMP + Diphosphate + Pantothenate (R02473, EC 6.3.2.1). Catalysed by pantoate--beta-alanine ligase: CTP10_R26160.

[Thiamine biosynthesis, archaea, AIR (+ NAD+) => TMP/TPP (module M00896, partly present)]
Step 1: Glycine + NAD+ => ADP-5-ethyl-4-methylthiazole-2-carboxylate. Reaction R12026.
Step 2: ADP-5-ethyl-4-methylthiazole-2-carboxylate => 2-(2-Carboxy-4-methylthiazol-5-yl)ethyl phosphate. Reaction R10711.
Step 3: New starting compound: Aminoimidazole ribotide => 4-Amino-2-methyl-5-(phosphooxymethyl)pyrimidine. Aminoimidazole ribotide + S-Adenosyl-L-methionine <=> 4-Amino-2-methyl-5-(phosphooxymethyl)pyrimidine + 5'-Deoxyadenosine + L-Methionine + Formate + CO (R03472, EC 4.1.99.17). Catalysed by phosphomethylpyrimidine synthase: thiC (CTP10_R01780).
Step 4: 4-Amino-2-methyl-5-(phosphooxymethyl)pyrimidine => 4-Amino-5-hydroxymethyl-2-methylpyrimidine diphosphate. ATP + 4-Amino-2-methyl-5-(phosphooxymethyl)pyrimidine <=> ADP + 4-Amino-5-hydroxymethyl-2-methylpyrimidine diphosphate (R04509, EC 2.7.4.7). Catalysed by hydroxymethylpyrimidine/phosphomethylpyrimidine kinase: thiD (CTP10_R01860).
Step 5: 4-Amino-5-hydroxymethyl-2-methylpyrimidine diphosphate + 2-(2-Carboxy-4-methylthiazol-5-yl)ethyl phosphate => Thiamin monophosphate. Reaction R10712.
Step 6: Thiamin monophosphate => Thiamin diphosphate. ATP + Thiamin monophosphate <=> ADP + Thiamin diphosphate (R00617, EC 2.7.4.16). Catalysed by thiamine-monophosphate kinase: thiL (CTP10_R28140).

[Further reactions]
- Uroporphyrinogen III => Precorrin 2. 2 S-Adenosyl-L-methionine + Uroporphyrinogen III <=> 2 S-Adenosyl-L-homocysteine + Precorrin 2 (R03194, EC 2.1.1.107). Catalysed by uroporphyrin-III C-methyltransferase: cobA (CTP10_R26520), cobA (CTP10_R56850).
- 2-Succinylbenzoyl-CoA => 1,4-Dihydroxy-2-naphthoyl-CoA. 2-Succinylbenzoyl-CoA <=> 1,4-Dihydroxy-2-naphthoyl-CoA + H2O (R07263, EC 4.1.3.36). Catalysed by naphthoate synthase: CTP10_R77480.
- Hydrogenobyrinate a,c diamide => Cob(II)yrinate a,c diamide. Hydrogenobyrinate a,c diamide + Cobalt ion + ATP + H2O <=> Cob(II)yrinate a,c diamide + Orthophosphate + ADP + H+ (R05227, EC 6.6.1.2). Catalysed by cobaltochelatase CobN: cobN (CTP10_R34030).
- GTP => 2,5-Diamino-6-(5-phospho-D-ribosylamino)pyrimidin-4(3H)-one. GTP + 4 H2O <=> Formate + 2,5-Diamino-6-(5-phospho-D-ribosylamino)pyrimidin-4(3H)-one + 2 Orthophosphate (R00425, EC 3.5.4.25). Catalysed by GTP cyclohydrolase II: ribA (CTP10_R50850); 3,4-dihydroxy 2-butanone 4-phosphate synthase / GTP cyclohydrolase II: ribB (CTP10_R69810).
- 2,5-Diamino-6-(5-phospho-D-ribosylamino)pyrimidin-4(3H)-one => 5-Amino-6-(5'-phosphoribosylamino)uracil. 2,5-Diamino-6-(5-phospho-D-ribosylamino)pyrimidin-4(3H)-one + H2O <=> 5-Amino-6-(5'-phosphoribosylamino)uracil + Ammonia (R03459, EC 3.5.4.26). Catalysed by diaminohydroxyphosphoribosylaminopyrimidine deaminase / 5-amino-6-(5-phosphoribosylamino)uracil reductase: ribD (CTP10_R25060).
- 5-Amino-6-(5'-phosphoribosylamino)uracil => 5-Amino-6-(5'-phospho-D-ribitylamino)uracil. 5-Amino-6-(5'-phospho-D-ribitylamino)uracil + NADP+ <=> 5-Amino-6-(5'-phosphoribosylamino)uracil + NADPH + H+ (R03458, EC 1.1.1.193). Catalysed by diaminohydroxyphosphoribosylaminopyrimidine deaminase / 5-amino-6-(5-phosphoribosylamino)uracil reductase: ribD.
- D-Ribulose 5-phosphate => L-3,4-Dihydroxybutan-2-one 4-phosphate. D-Ribulose 5-phosphate <=> L-3,4-Dihydroxybutan-2-one 4-phosphate + Formate (R07281, EC 4.1.99.12). Catalysed by 3,4-dihydroxy 2-butanone 4-phosphate synthase / GTP cyclohydrolase II: ribB.
- Demethylmenaquinol => Menaquinol. Demethylmenaquinol + S-Adenosyl-L-methionine <=> Menaquinol + S-Adenosyl-L-homocysteine (R09736, EC 2.1.1.163). Catalysed by demethylmenaquinone methyltransferase / 2-methoxy-6-polyprenyl-1,4-benzoquinol methylase: ubiE.
- L-Formylkynurenine => L-Kynurenine. L-Formylkynurenine + H2O <=> Formate + L-Kynurenine (R01959, EC 3.5.1.9). Catalysed by arylformamidase: kynB (CTP10_R24720).
- 3-Hydroxy-L-kynurenine => 3-Hydroxyanthranilate. 3-Hydroxy-L-kynurenine + H2O <=> 3-Hydroxyanthranilate + L-Alanine (R02668, EC 3.7.1.3). Catalysed by kynureninase: kynU (CTP10_R24730).
- 6-(Hydroxymethyl)-7,8-dihydropterin => Dihydropteroate. 6-(Hydroxymethyl)-7,8-dihydropterin + 4-Aminobenzoate <=> Dihydropteroate + H2O (R03066, EC 2.5.1.15). Catalysed by dihydropteroate synthase: folP (CTP10_R21530).
- 6-Hydroxymethyl-7,8-dihydropterin diphosphate => Dihydropteroate. 6-Hydroxymethyl-7,8-dihydropterin diphosphate + 4-Aminobenzoate <=> Diphosphate + Dihydropteroate (R03067, EC 2.5.1.15). Catalysed by dihydropteroate synthase: folP.
- Dihydropteroate => Dihydrofolate. ATP + Dihydropteroate + L-Glutamate <=> ADP + Orthophosphate + Dihydrofolate (R02237, EC 6.3.2.12, 6.3.2.17). Catalysed by dihydrofolate synthase / folylpolyglutamate synthase: folC (CTP10_R22850).
- D-Glucose 1-phosphate => UDP-glucose. UTP + D-Glucose 1-phosphate <=> Diphosphate + UDP-glucose (R00289, EC 2.7.7.9). Catalysed by UTP--glucose-1-phosphate uridylyltransferase: galU (CTP10_R24180), galU (CTP10_R30160), galU (CTP10_R74720).
- L-Gulonate => L-Gulono-1,4-lactone. L-Gulono-1,4-lactone + H2O <=> L-Gulonate (R02933, EC 3.1.1.17). Catalysed by gluconolactonase: CTP10_R60710, CTP10_R70650.
- 2-Oxo-3-hydroxy-4-phosphobutanoate <=> O-Phospho-4-hydroxy-L-threonine. O-Phospho-4-hydroxy-L-threonine + 2-Oxoglutarate <=> 2-Oxo-3-hydroxy-4-phosphobutanoate + L-Glutamate (R05085, EC 2.6.1.52). Catalysed by phosphoserine aminotransferase: serC (CTP10_R07430).
- 3-Amino-2-oxopropyl phosphate => Pyridoxine phosphate. 3-Amino-2-oxopropyl phosphate + 1-Deoxy-D-xylulose 5-phosphate <=> Pyridoxine phosphate + Orthophosphate + 2 H2O (R05838, EC 2.6.99.2). Catalysed by pyridoxine 5-phosphate synthase: pdxJ (CTP10_R22300).
- Pyridoxine phosphate => Pyridoxal phosphate. Pyridoxine phosphate + Oxygen <=> Hydrogen peroxide + Pyridoxal phosphate (R00278, EC 1.4.3.5). Catalysed by pyridoxamine 5'-phosphate oxidase: pdxH (CTP10_R24610).
- Pantetheine 4'-phosphate => Dephospho-CoA. ATP + Pantetheine 4'-phosphate <=> Diphosphate + Dephospho-CoA (R03035, EC 2.7.7.3). Catalysed by pantetheine-phosphate adenylyltransferase: coaD (CTP10_R03110).
- L-Glutamine => Carbamoyl phosphate. 2 ATP + L-Glutamine + HCO3- + H2O <=> 2 ADP + Orthophosphate + L-Glutamate + Carbamoyl phosphate (R00575, EC 6.3.5.5). Catalysed by carbamoyl-phosphate synthase large subunit: carB (CTP10_R21590); carbamoyl-phosphate synthase small subunit: carA (CTP10_R21610).
- (S)-Dihydroorotate => Orotate. (S)-Dihydroorotate + NAD+ <=> Orotate + H+ + NADH (R01869, EC 1.3.1.14). Catalysed by dihydroorotate dehydrogenase electron transfer subunit: CTP10_R44220.
- Orotidine 5'-phosphate => UMP. Orotidine 5'-phosphate <=> UMP + CO2 (R00965, EC 4.1.1.23). Catalysed by orotidine-5'-phosphate decarboxylase: pyrF (CTP10_R28170).
- L-Aspartate => Iminoaspartate. L-Aspartate + Oxygen <=> Iminoaspartate + Hydrogen peroxide (R00481, EC 1.4.3.16). Catalysed by L-aspartate oxidase: nadB (CTP10_R26950).
- Iminoaspartate => Quinolinate. Quinolinate + 2 H2O + Orthophosphate <=> Iminoaspartate + Glycerone phosphate (R04292, EC 2.5.1.72). Catalysed by quinolinate synthase: nadA (CTP10_R26970).
- 8-Amino-7-(carboxyamino)nonanoate => Dethiobiotin. 8-Amino-7-(carboxyamino)nonanoate + ATP <=> Dethiobiotin + ADP + Orthophosphate (R12934, EC 6.3.3.3). Catalysed by dethiobiotin synthetase: bioD.
- UDP <=> UTP. ATP + UDP <=> ADP + UTP (R00156, EC 2.7.4.6). Catalysed by nucleoside-diphosphate kinase: ndk.
- CTP <=> CDP. ATP + CDP <=> ADP + CTP (R00570, EC 2.7.4.6). Catalysed by nucleoside-diphosphate kinase: ndk.
- 5,10-Methylenetetrahydrofolate <=> 5,10-Methenyltetrahydrofolate. 5,10-Methylenetetrahydrofolate + NADP+ <=> 5,10-Methenyltetrahydrofolate + NADPH (R01220, EC 1.5.1.5). Catalysed by methylenetetrahydrofolate dehydrogenase (NADP+) / methenyltetrahydrofolate cyclohydrolase: folD (CTP10_R11880).
- 5,10-Methenyltetrahydrofolate <=> 10-Formyltetrahydrofolate. 5,10-Methenyltetrahydrofolate + H2O <=> 10-Formyltetrahydrofolate + H+ (R01655, EC 3.5.4.9). Catalysed by methylenetetrahydrofolate dehydrogenase (NADP+) / methenyltetrahydrofolate cyclohydrolase: folD.
- Siroheme => 12,18-Didecarboxysiroheme. Siroheme <=> 12,18-Didecarboxysiroheme + 2 CO2 (R12000, EC 4.1.1.111). Catalysed by siroheme decarboxylase: CTP10_R56820.
- 7,8-Dihydroneopterin 3'-triphosphate => 7,8-Dihydroneopterin. 7,8-Dihydroneopterin 3'-triphosphate + 3 H2O <=> 7,8-Dihydroneopterin + 3 Orthophosphate (R04620, EC 3.1.3.1). Catalysed by alkaline phosphatase D: CTP10_R14940, CTP10_R37690.
- 7,8-Dihydroneopterin 3'-triphosphate => Dihydroneopterin phosphate. 7,8-Dihydroneopterin 3'-triphosphate + H2O <=> Dihydroneopterin phosphate + Diphosphate (R04638, EC 3.6.1.67). Catalysed by dihydroneopterin triphosphate diphosphatase: nudB (CTP10_R04060).
- Heme O => Heme A. Heme O + H2O + 2 Acceptor <=> Heme A + 2 Reduced acceptor (R07412, EC 1.17.99.9). Catalysed by heme a synthase: CTP10_R02950.
- GTP => 7,8-Dihydroneopterin 3'-triphosphate. GTP + H2O <=> 7,8-Dihydroneopterin 3'-triphosphate + Formate (R00424, EC 3.5.4.16). Catalysed by GTP cyclohydrolase IB: CTP10_R23970.
- Tetrahydrofolate <=> THF-L-glutamate. ATP + Tetrahydrofolate + L-Glutamate <=> ADP + Orthophosphate + THF-L-glutamate (R00942, EC 6.3.2.17). Catalysed by dihydrofolate synthase / folylpolyglutamate synthase: folC.
- 4-Amino-5-hydroxymethyl-2-methylpyrimidine => 4-Amino-2-methyl-5-(phosphooxymethyl)pyrimidine. ATP + 4-Amino-5-hydroxymethyl-2-methylpyrimidine <=> ADP + 4-Amino-2-methyl-5-(phosphooxymethyl)pyrimidine (R03471, EC 2.7.1.49). Catalysed by hydroxymethylpyrimidine/phosphomethylpyrimidine kinase: thiD.
- Enzyme N6-(dihydrolipoyl)lysine <=> Enzyme N6-(lipoyl)lysine. Enzyme N6-(dihydrolipoyl)lysine + NAD+ <=> Enzyme N6-(lipoyl)lysine + NADH + H+ (R07618, EC 1.8.1.4). Catalysed by dihydrolipoyl dehydrogenase: CTP10_R43770, CTP10_R66140.
- Nicotinamide => Nicotinate. Nicotinamide + H2O <=> Nicotinate + Ammonia (R01268, EC 3.5.1.19). Catalysed by nicotinamidase/pyrazinamidase: pncA (CTP10_R13340).
- Nicotinate => Nicotinate D-ribonucleotide. Nicotinate D-ribonucleotide + Diphosphate + ADP + Orthophosphate <=> Nicotinate + 5-Phospho-alpha-D-ribose 1-diphosphate + ATP + H2O + H+ (R01724, EC 6.3.4.21). Catalysed by nicotinate phosphoribosyltransferase: pncB (CTP10_R22660).
- Cob(I)alamin => Cobamide coenzyme. ATP + Cob(I)alamin <=> Triphosphate + Cobamide coenzyme (R01492, EC 2.5.1.17). Catalysed by cob(I)alamin adenosyltransferase: cobO.
- THF-polyglutamate <=> THF-polyglutamate. ATP + THF-polyglutamate(n) + L-Glutamate <=> ADP + Orthophosphate + THF-polyglutamate(n+1) (R04241, EC 6.3.2.17). Catalysed by dihydrofolate synthase / folylpolyglutamate synthase: folC.

[Other genes on the map]
- folK (CTP10_R27420): 2-amino-4-hydroxy-6-hydroxymethyldihydropteridine diphosphokinase [K00950; EC 2.7.6.3]

[Modules complete in this genome]
- Riboflavin biosynthesis, plants and bacteria, GTP => riboflavin/FMN/FAD (M00125)
- Adenine ribonucleotide biosynthesis, IMP => ADP,ATP (M00049)
- Glutathione biosynthesis, glutamate => glutathione (M00118)
- Coenzyme A biosynthesis, pantothenate => CoA (M00120)
- Heme biosynthesis, plants and bacteria, glutamate => heme (M00121)
- Cobalamin biosynthesis, cobyrinate a,c-diamide => cobalamin (M00122)
- Biotin biosynthesis, pimeloyl-ACP/CoA => biotin (M00123)
- Lipoic acid biosynthesis, plants and bacteria, octanoyl-ACP => dihydrolipoyl-E2/H (M00881)
